One subsystem of 178339.10 (emmamglass/ProbioticsAndWomensHealth), a genome-scale metabolic model of Pauljensenia hongkongensis: 18 reactions and 13 genes.
The model file names no subsystems; reactions are grouped by the subsystem or pathway that their identifiers have in BiGG, VMH, KEGG or MetaCyc, so a group may be only a fragment of its pathway.
Identifiers like amy:ADJ76_00810 are KEGG genes, often of other species, which seem to stand in for this genome's matching genes.

reaction | equation | compartment | EC | gene rule | PMID
CTP:D-Tagatose 6-phosphate 1-phosphotransferase | CTP + D-Tagatose 6-phosphate <-> CDP + D-Tagatose 1,6-biphosphate + H+ | cytosol | 2.7.1.11 | amy:ADJ76_00810 | -
ITP:D-Tagatose 6-phosphate 1-phosphotransferase | ITP + D-Tagatose 6-phosphate <-> IDP + H+ + D-Tagatose 1,6-biphosphate | cytosol | 2.7.1.11 | amy:ADJ76_00810 | -
UTP:D-Tagatose 6-phosphate 1-phosphotransferase | UTP + D-Tagatose 6-phosphate <-> UDP + H+ + D-Tagatose 1,6-biphosphate | cytosol | 2.7.1.11 | amy:ADJ76_00810 | -
ATP:D-tagatose-6-phosphate 1-phosphotransferase | ATP + D-Tagatose 6-phosphate <-> ADP + H+ + D-Tagatose 1,6-biphosphate | cytosol | 2.7.1.11, 2.7.1.144, 2.7.1.56 | amy:ADJ76_00810 | -
Lactose galactohydrolase | beta-Lactose + H2O <-> beta D-Galactose + ALPHA-D-GLUCOSE | cytosol | 3.2.1.108 | alus:STSP2_02529 or tth:TT_P0220 or amy:ADJ76_00520 or blz:BLGT_04070 | -
Sucrose Alpha-Glucohydrolase | Sucrose + H2O <-> D-Fructose + ALPHA-D-GLUCOSE | cytosol | 3.2.1.10, 3.2.1.20, 3.2.1.26 | soo:FBF35_05955 or soo:FBF35_01855 | -
Melibiose Galactohydrolase | Melibiose + H2O <-> alpha-D-Galactose + ALPHA-D-GLUCOSE | cytosol | 3.2.1.22 | soo:FBF35_01965 | -
R06070 | Melitose + H2O <-> Sucrose + alpha-D-Galactose | cytosol | 3.2.1.-, 3.2.1.22 | soo:FBF35_01965 | -
R03634 | Stachyose + H2O <-> Melitose + alpha-D-Galactose | cytosol | 3.2.1.22 | soo:FBF35_01965 | -
Manninotriose Galactohydrolase | Manninotriose + H2O <-> Galactose + Melibiose | cytosol | 3.2.1.22 | soo:FBF35_01965 | -
Galactose Oxidase | H2O + O2 + Galactose -> D-Galactonate + H2O2 + H+ | cytosol | 1.1.3.9 | msd:MYSTI_05030 or mbd:MEBOL_006748 | -
ATP:D-galactose 1-phosphotransferase | ATP + Galactose <-> D-Galactose 1-phosphate + ADP + H+ | cytosol | 2.7.1.6 | soo:FBF35_08165 | -
UDPglucose:alpha-D-galactose-1-phosphate uridylyltransferase | UDP-glucose + D-Galactose 1-phosphate <-> UDP-galactose + Glucose-1-phosphate | cytosol | 2.7.7.12 | pir:VN12_13410 | -
4-epimerase | UDP-glucose <-> UDP-galactose | cytosol | 5.1.3.2 | soo:FBF35_07870 | -
Galactosylglycerol Galactohydrolase | Galactosylglycerol + H2O <-> Glycerol + Galactose | cytosol | 3.2.1.22 | soo:FBF35_01965 | -
Melibiitol Galactohydrolase | Melibiitol + H2O <-> Galactose + Sorbitol | cytosol | 3.2.1.22 | soo:FBF35_01965 | -
Epimelibiose Galactohydrolase | Epimelibiose + H2O <-> D-Mannose + Galactose | cytosol | 3.2.1.22 | soo:FBF35_01965 | -
3-O-Alpha-D-Galactosyl-1D-Myo-Inositol Galactohydrolase | Galactinol + H2O <-> Galactose + L-Inositol | cytosol | 3.2.1.22 | soo:FBF35_01965 | -

Subsystem: Galactose metabolism